One subsystem of ecoli_cf_base (nlarusstone/cf_fba), a genome-scale metabolic model of Escherichia coli str. K-12 substr. MG1655: 71 reactions and 56 genes.
The model file names no subsystems; reactions are grouped by the subsystem or pathway that their identifiers have in BiGG, VMH, KEGG or MetaCyc, so a group may be only a fragment of its pathway.

reaction | equation | compartment | EC | gene rule | PMID
enterobacterial common antigen transferase (flippase, cytoplasm to periplasm) | Undecaprenyl-diphospho N-acetylglucosamine-N-acetylmannosaminuronate-N-acetamido-4,6-dideoxy-D-galactose [cytoplasm] → Undecaprenyl-diphospho N-acetylglucosamine-N-acetylmannosaminuronate-N-acetamido-4,6-dideoxy-D-galactose [periplasm] | several | - | wzxE | -
enterobacterial common antigen polymerase (periplasm) | 2 Undecaprenyl-diphospho N-acetylglucosamine-N-acetylmannosaminuronate-N-acetamido-4,6-dideoxy-D-galactose → (enterobacterial common antigen)x2 undecaprenyl-diphosphate + H+ + Undecaprenyl diphosphate | periplasm | - | wzyE and wzzE | -
enterobacterial common antigen polymerase (periplasm) | (enterobacterial common antigen)x2 undecaprenyl-diphosphate + Undecaprenyl-diphospho N-acetylglucosamine-N-acetylmannosaminuronate-N-acetamido-4,6-dideoxy-D-galactose → (enterobacterial common antigen)x3 undecaprenyl-diphosphate + H+ + Undecaprenyl diphosphate | periplasm | - | wzyE and wzzE | -
enterobacterial common antigen polymerase (periplasm) | (enterobacterial common antigen)x3 undecaprenyl-diphosphate + Undecaprenyl-diphospho N-acetylglucosamine-N-acetylmannosaminuronate-N-acetamido-4,6-dideoxy-D-galactose → (enterobacterial common antigen)x4 undecaprenyl-diphosphate + H+ + Undecaprenyl diphosphate | periplasm | - | wzyE and wzzE | -
enterobacterial common antigen (x4) O-antigen ligase (periplasm) | core oligosaccharide lipid A + (enterobacterial common antigen)x4 undecaprenyl-diphosphate → (enterobacterial common antigen)x4 core oligosaccharide lipid A + H+ + Undecaprenyl diphosphate | periplasm | - | waaL | -
enterobacterial common antigen (x4) core oligosaccharide lipid A transport via ABC system (periplasm to extracellular) | ATP [cytoplasm] + (enterobacterial common antigen)x4 core oligosaccharide lipid A [periplasm] + H2O [cytoplasm] → ADP [cytoplasm] + (enterobacterial common antigen)x4 core oligosaccharide lipid A [extracellular] + H+ [cytoplasm] + Phosphate [cytoplasm] | several | - | lptA and lptB and lptC and lptF and lptG | -
Lipid A core kinase (periplasm) | core oligosaccharide lipid A + Undecaprenyl diphosphate → core oligosaccharide lipid A diphosphate + Undecaprenyl phosphate | periplasm | - | lpxT | -
core oligosaccharide lipid A diphosphate transport via ABC system (periplasm to extracellular) | ATP [cytoplasm] + core oligosaccharide lipid A diphosphate [periplasm] + H2O [cytoplasm] → ADP [cytoplasm] + core oligosaccharide lipid A diphosphate [extracellular] + H+ [cytoplasm] + Phosphate [cytoplasm] | several | - | lptA and lptB and lptC and lptF and lptG | -
undecaprenyl phosphate transport (cytoplasm to periplasm) | Undecaprenyl phosphate [periplasm] → Undecaprenyl phosphate [cytoplasm] | several | - | - | -
undecaprenyl phosphate-L-Ara4FN transferase | Undecaprenyl phosphate + uridine 5''-diphospho-{beta}-4-deoxy-4-formamido-L-arabinose → undecaprenyl phosphate-4-amino-4-formyl-L-arabinose + UDP | cytoplasm | - | arnC | -
undecaprenyl phosphate-L-Ara4FN formylase | H2O + undecaprenyl phosphate-4-amino-4-formyl-L-arabinose → Formate + undecaprenyl phosphate-4-amino-4-deoxy-L-arabinose | cytoplasm | - | arnD | -
transport (cytoplasm to periplasm) | undecaprenyl phosphate-4-amino-4-deoxy-L-arabinose [cytoplasm] → undecaprenyl phosphate-4-amino-4-deoxy-L-arabinose [periplasm] | several | - | arnE and arnF | -
4-amino-4-deoxy-L-arabinotransferase (LPS lipid A modification, periplasmic face of membrane)) | core oligosaccharide lipid A + undecaprenyl phosphate-4-amino-4-deoxy-L-arabinose → 4-Amino-4-deoxy-L-arabinose modified core oligosaccharide lipid A + Undecaprenyl phosphate | periplasm | - | arnT | -
arabinose modified core oligosaccharide lipid A transport via ABC system (periplasm to extracellular) | 4-Amino-4-deoxy-L-arabinose modified core oligosaccharide lipid A [periplasm] + ATP [cytoplasm] + H2O [cytoplasm] → 4-Amino-4-deoxy-L-arabinose modified core oligosaccharide lipid A [extracellular] + ADP [cytoplasm] + H+ [cytoplasm] + Phosphate [cytoplasm] | several | - | lptA and lptB and lptC and lptF and lptG | -
KDO(2)-lipid IV A transport via ABC system (periplasm to extracellular) | ATP [cytoplasm] + H2O [cytoplasm] + KDO(2)-lipid IV(A) [periplasm] → ADP [cytoplasm] + H+ [cytoplasm] + KDO(2)-lipid IV(A) [extracellular] + Phosphate [cytoplasm] | several | - | lptA and lptB and lptC and lptF and lptG | -
3-deoxy -D-manno-octulosonic -acid 8-phosphate synthase | D-Arabinose 5-phosphate + H2O + Phosphoenolpyruvate → 3-Deoxy-D-manno-octulosonate 8-phosphate + Phosphate | cytoplasm | 2.5.1.55 | kdsA | -
3-deoxy-manno-octulosonate-8-phosphatase | H2O + 3-Deoxy-D-manno-octulosonate 8-phosphate → 3-Deoxy-D-manno-2-octulosonate + Phosphate | cytoplasm | 3.1.3.45 | kdsC | -
3-deoxy-manno-octulosonate cytidylyltransferase | CTP + 3-Deoxy-D-manno-2-octulosonate → CMP-3-deoxy-D-manno-octulosonate + Diphosphate | cytoplasm | 2.7.7.38 | kdsB | -
3-deoxy-D-manno-octulosonic acid transferase | CMP-3-deoxy-D-manno-octulosonate + 2,3,2'3'-Tetrakis(beta-hydroxymyristoyl)-D-glucosaminyl-1,6-beta-D-glucosamine 1,4'-bisphosphate → CMP + H+ + KDO-lipid IV(A) | cytoplasm | 2.4.99.12 | waaA | -
3-deoxy-D-manno-octulosonic acid transferase | CMP-3-deoxy-D-manno-octulosonate + KDO-lipid IV(A) → CMP + H+ + KDO(2)-lipid IV(A) | cytoplasm | 2.4.99.13 | waaA | -
Endotoxin Synthesis (lauroyl transferase) | Dodecanoyl-ACP (n-C12:0ACP) + KDO(2)-lipid IV(A) → acyl carrier protein + KDO(2)-lipid IV(A) with laurate | cytoplasm | 2.3.1.241 | lpxL | -
UDP-N-acetylglucosamine acyltransferase | (R)-3-Hydroxytetradecanoyl-[acyl-carrier protein] + UDP-N-acetyl-D-glucosamine ⇌ acyl carrier protein + UDP-3-O-(3-hydroxytetradecanoyl)-N-acetylglucosamine | cytoplasm | 2.3.1.129 | acpP and lpxA | -
UDP-3-O-acetylglucosamine deacetylase | H2O + UDP-3-O-(3-hydroxytetradecanoyl)-N-acetylglucosamine → Acetate + UDP-3-O-(3-hydroxytetradecanoyl)-D-glucosamine | cytoplasm | 3.5.1.108 | lpxC | -
UDP-3-O-(3-hydroxymyristoyl)glucosamine acyltransferase | (R)-3-Hydroxytetradecanoyl-[acyl-carrier protein] + UDP-3-O-(3-hydroxytetradecanoyl)-D-glucosamine → acyl carrier protein + H+ + UDP-2,3-bis(3-hydroxytetradecanoyl)glucosamine | cytoplasm | 2.3.1.191 | lpxD | -
Lipid A disaccaride synthase | 2,3-Bis(3-hydroxytetradecanoyl)-beta-D-glucosaminyl 1-phosphate + UDP-2,3-bis(3-hydroxytetradecanoyl)glucosamine → H+ + Lipid A Disaccharide + UDP | cytoplasm | 2.4.1.182 | lpxB | -
Tetraacyldisaccharide 4'kinase | ATP + Lipid A Disaccharide → ADP + H+ + 2,3,2'3'-Tetrakis(beta-hydroxymyristoyl)-D-glucosaminyl-1,6-beta-D-glucosamine 1,4'-bisphosphate | cytoplasm | 2.7.1.130 | lpxK | -
UDP-sugar hydrolase | H2O + UDP-2,3-bis(3-hydroxytetradecanoyl)glucosamine → 2 H+ + 2,3-Bis(3-hydroxytetradecanoyl)-beta-D-glucosaminyl 1-phosphate + UMP | cytoplasm | 3.6.1.54 | lpxH | -
Endotoxin Synthesis (myristoyl transferase) | KDO(2)-lipid IV(A) with laurate + Myristoyl-ACP (n-C14:0ACP) → acyl carrier protein + KDO(2)-lipid (A) | cytoplasm | 2.3.1.243 | lpxM | -
heptosyltransferase I (LPS core synthesis) | ADP-L-glycero-D-manno-heptose + KDO(2)-lipid (A) → ADP + H+ + heptosyl-kdo2-lipidA | cytoplasm | 2.4 | waaC | -
heptosyltransferase II (LPS core synthesis) | ADP-L-glycero-D-manno-heptose + heptosyl-kdo2-lipidA → ADP + H+ + heptosyl-heptosyl-kdo2-lipidA | cytoplasm | 2 | waaF | -
LPS heptose kinase I (LPS core synthesis) | ATP + heptosyl-heptosyl-kdo2-lipidA → ADP + H+ + phospho-heptosyl-heptosyl-kdo2-lipidA | cytoplasm | - | waaP | -
heptosyltransferase III (LPS core synthesis) | ADP-L-glycero-D-manno-heptose + phospho-heptosyl-heptosyl-kdo2-lipidA → ADP + H+ + heptosyl-phospho-heptosyl-heptosyl-kdo2-lipidA | cytoplasm | - | waaQ | -
LPS heptose kinase II (LPS core synthesis) | ATP + heptosyl-phospho-heptosyl-heptosyl-kdo2-lipidA → ADP + H+ + phospho-heptosyl-phospho-heptosyl-heptosyl-kdo2-lipidA | cytoplasm | - | waaY | -
3-deoxy-D-manno-octulosonic acid transferase III (LPS core biosynthesis) | CMP-3-deoxy-D-manno-octulosonate + phospho-heptosyl-phospho-heptosyl-heptosyl-kdo2-lipidA → CMP + H+ + kdo-phospho-heptosyl-phospho-heptosyl-heptosyl-kdo2-lipidA | cytoplasm | - | waaZ | -
rhamnosyltransferase I (LPS core biosynthesis) | dTDP-L-rhamnose + kdo-phospho-heptosyl-phospho-heptosyl-heptosyl-kdo2-lipidA → dTDP + H+ + inner core oligosaccharide lipid A (E coli) | cytoplasm | - | waaS | -
glucosyltransferase I (LPS core synthesis) | inner core oligosaccharide lipid A (E coli) + UDPglucose → glucosyl-inner core oligosaccharide lipid A + H+ + UDP | cytoplasm | - | waaG | -
galactosyltransferase I (LPS core synthesis) | glucosyl-inner core oligosaccharide lipid A + UDPglucose → galactosyl-glucosyl-inner core oligosaccharide lipid A + H+ + UDP | cytoplasm | - | waaB | -
glucosyltransferase II (LPS core synthesis) | galactosyl-glucosyl-inner core oligosaccharide lipid A + UDPglucose → glucosyl-galactosyl-glucosyl-inner core oligosaccharide lipid A + H+ + UDP | cytoplasm | - | waaO | -
glucosyltransferase III (LPS core synthesis) | glucosyl-galactosyl-glucosyl-inner core oligosaccharide lipid A + UDPglucose → glucosyl-glucosyl-galactosyl-glucosyl-inner core oligosaccharide lipid A + H+ + UDP | cytoplasm | - | waaJ | -
heptosyltransferase IV (LPS core synthesis) | ADP-L-glycero-D-manno-heptose + glucosyl-glucosyl-galactosyl-glucosyl-inner core oligosaccharide lipid A → ADP + core oligosaccharide lipid A + H+ | cytoplasm | 2.4.1.56 | waaU | -
core oligosaccharide lipid A transport via ABC system (periplasm) | ATP [cytoplasm] + core oligosaccharide lipid A [cytoplasm] + H2O [cytoplasm] → ADP [cytoplasm] + core oligosaccharide lipid A [periplasm] + H+ [cytoplasm] + Phosphate [cytoplasm] | several | - | msbA | -
core oligosaccharide lipid A transport via ABC system (periplasm to extracellular) | ATP [cytoplasm] + core oligosaccharide lipid A [periplasm] + H2O [cytoplasm] → ADP [cytoplasm] + core oligosaccharide lipid A [extracellular] + H+ [cytoplasm] + Phosphate [cytoplasm] | several | - | lptA and lptB and lptC and lptF and lptG | -
core oligosaccharide lipid A:hexadecanoate transferase (n-C16:0) (extracellular membrane) | core oligosaccharide lipid A + H+ + Hexadecanoate (n-C16:0) → H2O + hepta-acylated core oligosaccharide lipid A (E. coli) | extracellular | - | pagP | -
O16 anitgen (x4) ligase (periplasm) | core oligosaccharide lipid A + (O16 antigen)x4 undecaprenyl diphosphate → H+ + (O16 antigen)x4 core oligosaccharide lipid A + Undecaprenyl diphosphate | periplasm | - | waaL | -
O16 antigen (x4) core oligosaccharide lipid A transport via ABC system (periplasm to extracellular) | ATP [cytoplasm] + H2O [cytoplasm] + (O16 antigen)x4 core oligosaccharide lipid A [periplasm] → ADP [cytoplasm] + H+ [cytoplasm] + (O16 antigen)x4 core oligosaccharide lipid A [extracellular] + Phosphate [cytoplasm] | several | - | lptA and lptB and lptC and lptF and lptG | -
lipid A transport via ABC system (periplasm) | ATP [cytoplasm] + H2O [cytoplasm] + KDO(2)-lipid (A) [cytoplasm] → ADP [cytoplasm] + H+ [cytoplasm] + KDO(2)-lipid (A) [periplasm] + Phosphate [cytoplasm] | several | - | msbA | -
lipid A transport via ABC system (periplasm to extracellular) | ATP [cytoplasm] + H2O [cytoplasm] + KDO(2)-lipid (A) [periplasm] → ADP [cytoplasm] + H+ [cytoplasm] + KDO(2)-lipid (A) [extracellular] + Phosphate [cytoplasm] | several | - | lptA and lptB and lptC and lptF and lptG | -
Lipid A:hexadecanoate transferase (n-C16:0) (extracellular membrane) | H+ + Hexadecanoate (n-C16:0) + KDO(2)-lipid (A) → H2O + hepta-acylated KDO(2)-lipid (A) | extracellular | - | pagP | -
phosphoethanolamine transferase (c-C16:1) | KDO(2)-lipid (A) + phosphatidylethanolamine (dihexadec-9enoyl, n-C16:1) → 1,2-Diacyl-sn-glycerol (dihexadec-9-enoyl, n-C16:1) + phosphoethanolamine KDO(2)-lipid (A) | periplasm | - | eptB | -
phosphoethanolamine lipid A transport via ABC system (periplasm to extracellular) | ATP [cytoplasm] + phosphoethanolamine KDO(2)-lipid (A) [periplasm] + H2O [cytoplasm] → ADP [cytoplasm] + phosphoethanolamine KDO(2)-lipid (A) [extracellular] + H+ [cytoplasm] + Phosphate [cytoplasm] | several | - | lptA and lptB and lptC and lptF and lptG | -
phosphoethanolamine transferase (c-C16:1) | KDO(2)-lipid (A) + phosphatidylethanolamine (dioctadec-11-enoyl, n-C18:1) → 1,2-Diacyl-sn-glycerol (dioctadec-11-enoyl, n-C18:1) + phosphoethanolamine KDO(2)-lipid (A) | periplasm | - | eptB | -
Endotoxin Synthesis (palmitoleoyl ACP) | cis-hexadec-9-enoyl-[acyl-carrier protein] (n-C16:1) + KDO(2)-lipid IV(A) → acyl carrier protein + KDO(2)-lipid IV(A) with palmitoleoyl | cytoplasm | - | lpxP | -
Endotoxin Synthesis (myristoyl transferase) | KDO(2)-lipid IV(A) with palmitoleoyl + Myristoyl-ACP (n-C14:0ACP) → acyl carrier protein + cold adapted KDO(2)-lipid (A) | cytoplasm | - | lpxM | -
lipid (cold) A transport via ABC system (periplasm) | ATP [cytoplasm] + H2O [cytoplasm] + cold adapted KDO(2)-lipid (A) [cytoplasm] → ADP [cytoplasm] + H+ [cytoplasm] + cold adapted KDO(2)-lipid (A) [periplasm] + Phosphate [cytoplasm] | several | - | msbA | -
cold lipid A transport via ABC system (periplasm to extracellular) | ATP [cytoplasm] + H2O [cytoplasm] + cold adapted KDO(2)-lipid (A) [periplasm] → ADP [cytoplasm] + H+ [cytoplasm] + cold adapted KDO(2)-lipid (A) [extracellular] + Phosphate [cytoplasm] | several | - | lptA and lptB and lptC and lptF and lptG | -
rhamanosyl-N-acetylglucosamyl-undecaprenyl diphosphate O-acetyltransferase (LPS O16 antigen biosynthesis) | Acetyl-CoA + rhamanosyl-N-acetylglucosamyl-undecaprenyl diphosphate → O-acetyl-rhamanosyl-N-acetylglucosamyl-undecaprenyl diphosphate + CoA | cytoplasm | - | wbbJ | -
glucosyltransferase I (LPS O16 antigen biosynthesis) | O-acetyl-rhamanosyl-N-acetylglucosamyl-undecaprenyl diphosphate + UDPglucose → glucosyl-O-acetyl-rhamanosyl-N-acetylglucosamyl-undecaprenyl diphosphate + H+ + UDP | cytoplasm | - | wbbK | -
galactofuranosyltransferase (LPS O16 antigen biosynthesis) | glucosyl-O-acetyl-rhamanosyl-N-acetylglucosamyl-undecaprenyl diphosphate + UDP-D-galacto-1,4-furanose → galactofuranosyl-glucosyl-O-acetyl-rhamanosyl-N-acetylglucosamyl-undecaprenyl diphosphate + H+ + UDP | cytoplasm | - | wbbI | -
glucosyltransferase II (LPS O16 antigen biosynthesis) | galactofuranosyl-glucosyl-O-acetyl-rhamanosyl-N-acetylglucosamyl-undecaprenyl diphosphate + UDPglucose → H+ + O16 antigen undecaprenyl diphosphate + UDP | cytoplasm | - | - | -
O16 antigen (flippase, cytoplasm to periplasm) | O16 antigen undecaprenyl diphosphate [cytoplasm] → O16 antigen undecaprenyl diphosphate [periplasm] | several | - | rfbX | -
O16 antigen polymerase (periplasm) | 2 O16 antigen undecaprenyl diphosphate → H+ + (O16 antigen)x2 undecaprenyl diphosphate + Undecaprenyl diphosphate | periplasm | - | wbbH and wzzB | -
O16 antigen polymerase (periplasm) | (O16 antigen)x2 undecaprenyl diphosphate + O16 antigen undecaprenyl diphosphate → H+ + (O16 antigen)x3 undecaprenyl diphosphate + Undecaprenyl diphosphate | periplasm | - | wbbH and wzzB | -
O16 antigen polymerase (periplasm) | (O16 antigen)x3 undecaprenyl diphosphate + O16 antigen undecaprenyl diphosphate → H+ + (O16 antigen)x4 undecaprenyl diphosphate + Undecaprenyl diphosphate | periplasm | - | wbbH and wzzB | -
sedoheptulose 7-phosphate isomerase | Sedoheptulose 7-phosphate → D-Glycero-D-manno-heptose 7-phosphate | cytoplasm | 5.3.1.28 | gmhA | -
D-glycero-D-manno-heptose 7-phosphate kinase | ATP + D-Glycero-D-manno-heptose 7-phosphate → ADP + D-Glycero-D-manno-heptose 1,7-bisphosphate + H+ | cytoplasm | - | hldE | -
D-glycero-D-manno-heptose 1,7-bisphosphate phosphatase | D-Glycero-D-manno-heptose 1,7-bisphosphate + H2O → D-Glycero-D-manno-heptose 1-phosphate + Phosphate | cytoplasm | - | gmhB | -
D-glycero-D-manno-hepose 1-phosphate adenyltransferase | ATP + D-Glycero-D-manno-heptose 1-phosphate + H+ → ADP-D-glycero-D-manno-heptose + Diphosphate | cytoplasm | 2.7.7.70 | hldE | -
ADP-D-glycero-D-manno-heptose epimerase | ADP-D-glycero-D-manno-heptose → ADP-L-glycero-D-manno-heptose | cytoplasm | 5.1.3.20 | rfaD | -
UDP-glucuronate C-4'' decarboxylase | NAD+ + UDP-D-glucuronate → CO2 + NADH + UDP-4-keto-pyranose | cytoplasm | 1.1.1.305 | arnA | -
UDP-4''-ketopentose:UDP-4-amino-4-deoxy-L-arabinose aminotransferase | L-Glutamate + UDP-4-keto-pyranose ⇌ 2-Oxoglutarate + uridine 5''-diphospho-{beta}-4-deoxy-4-amino-L-arabinose | cytoplasm | 2.6.1.87 | arnB | -
UDP-L-Ara4N formyltransferase | 10-Formyltetrahydrofolate + uridine 5''-diphospho-{beta}-4-deoxy-4-amino-L-arabinose → H+ + 5,6,7,8-Tetrahydrofolate + uridine 5''-diphospho-{beta}-4-deoxy-4-formamido-L-arabinose | cytoplasm | 2.1.2.13 | arnA | -

Genes: lptA, lptB, lptC, lptF, lptG, rfaD, lpxT, msbA, waaL, wzyE, wzzE, wzxE, lpxL, lpxM, lpxP, waaB, waaG, waaO, waaJ, hldE, gmhB, waaP, waaY, waaC, waaF, waaQ, waaU, kdsB, kdsC, kdsA, arnT, pagP, lpxB, waaA, waaZ, wbbH, wzzB, wbbJ, rfbX, wbbI, wbbK, eptB, waaS, gmhA, lpxK, lpxD, acpP, lpxA, arnA, arnB, lpxC, arnE, arnF, arnD, arnC, lpxH

Subsystem: Lipopolysaccharide Biosynthesis / Recycling